Phenylalanine, tyrosine and tryptophan biosynthesis in [Clostridium] sp. CAG:269 (metagenomic species pangenome msp_0578)
Subsystem of Gut microbiome atlas model msp_0578, a genome-scale metabolic model of [Clostridium] sp. CAG:269 (metagenomic species pangenome msp_0578). It holds 10 reactions.
The model file names no subsystems; reactions are grouped by the subsystem or pathway that their identifiers have in BiGG, VMH, KEGG or MetaCyc, so a group may be only a fragment of its pathway.

1. L-Serine hydro-lyase (adding indoleglycerol-phosphate) (rxn00474), EC 4.2.1.20
   L-Serine + indol => H2O + L-Tryptophan  (cytosol)

2. N-(5-Phospho-D-ribosyl)anthranilate:pyrophosphate (rxn00791), EC 2.4.2.18
   Anthranilate + PRPP => PPi + N-5-phosphoribosyl-anthranilate  (cytosol)

3. Phosphoenolpyruvate:D-erythrose-4-phosphate (rxn01332), EC 2.5.1.54, 4.1.2.15
   H2O + Phosphoenolpyruvate + D-Erythrose4-phosphate => Phosphate + H+ + DAHP  (cytosol)

4. 2-Dehydro-3-deoxy-D-arabino-heptonate 7-phosphate phosphate-lyase (rxn02212), EC 4.2.3.4, 4.6.1.3
   DAHP => Phosphate + H+ + 5-Dehydroquinate  (cytosol)

5. 3-Dehydroquinate hydro-lyase (rxn02213), EC 4.2.1.10
   5-Dehydroquinate => H2O + 3-Dehydroshikimate  (cytosol)

6. Shikimate:NADP+ 5-oxidoreductase (rxn01740), EC 1.1.1.25, 1.1.1.282
   NADP + Shikimate <=> NADPH + H+ + 3-Dehydroshikimate  (cytosol)

7. (1S,2R)-1-C-(indol-3-yl)glycerol 3-phosphate (rxn01682), EC 4.1.2.8, 4.2.1.20
   Glyceraldehyde3-phosphate + indol => Indoleglycerol phosphate  (cytosol)

8. ATP:shikimate 3-phosphotransferase (rxn01739), EC 2.7.1.71
   ATP + Shikimate => ADP + 3-phosphoshikimate  (cytosol)

9. Phosphoenolpyruvate:3-phosphoshikimate (rxn02476), EC 2.5.1.19
   Phosphoenolpyruvate + 3-phosphoshikimate <=> Phosphate + H+ + 5-O--1-Carboxyvinyl-3-phosphoshikimate  (cytosol)

10. 5-O-(1-Carboxyvinyl)-3-phosphoshikimate phosphate-lyase (rxn01255), EC 4.2.3.5
   5-O--1-Carboxyvinyl-3-phosphoshikimate => Phosphate + H+ + Chorismate  (cytosol)